A KEGG organism pathway
Organism: Lacticaseibacillus rhamnosus LOCK908 (Prokaryotes > Bacteria > Bacilli > Lacticaseibacillus)
The steps and any description are KEGG's general ones. This genome's genes are matched to them by orthology.

Reaction sequence 1
1. Acetyl-CoA <=> Acetyl phosphate. Acetyl-CoA + Orthophosphate <=> CoA + Acetyl phosphate (R00230, EC 2.3.1.8). Catalysed by phosphate acetyltransferase: LOCK908_1035.
2. Acetyl phosphate <=> Acetate. ATP + Acetate <=> ADP + Acetyl phosphate (R00315, EC 2.7.2.1). Catalysed by acetate kinase: LOCK908_2243, LOCK908_0185.

Name of this pathway: Taurine and hypotaurine metabolism - Lacticaseibacillus rhamnosus LOCK908
KEGG pathway lrc00430
Class: Metabolism > Metabolism of other amino acids

Modules complete in this genome
* Phosphate acetyltransferase-acetate kinase pathway, acetyl-CoA => acetate (M00579)
